2702.334 (emmamglass/Gardnerella_Pangenome): Starch and sucrose metabolism
Organism: Gardnerella vaginalis
15 reactions and 19 genes.
The model file names no subsystems; reactions are grouped by the subsystem or pathway that their identifiers have in BiGG, VMH, KEGG or MetaCyc, so a group may be only a fragment of its pathway.
Gene identifiers with a prefix, such as hol:HORIV_58920, appear to be sequence matches in KEGG and can belong to other species.

- H2O -> beta-D-Xylose in the cytosol. D-xylose xylohydrolase (EC 3.2.1.37), encoded by hol:HORIV_58920.
- Maltose <-> D-Glucose + Amylose in the cytosol. Glycoside Hydrolase Family 77 Protein, Located In Cytosol (EC 2.4.1.25), encoded by gva:HMPREF0424_1299 or gva:HMPREF0424_0251.
- D-Glucoside + H2O <-> ROH + D-Glucose in the cytosol. D-Glucoside glucohydrolase (EC 3.2.1.21), encoded by now:GBF35_11770 or noa:BKM31_32915.
- Amylose + Glucose-1-phosphate <-> Phosphate + Starch in the cytosol. 1,4-alpha-D-Glucan:orthophosphate alpha-D-glucosyltransferase (EC 2.4.1.1), encoded by gva:HMPREF0424_0610 or gva:HMPREF0424_1299 or gva:HMPREF0424_1298 or gva:HMPREF0424_0251 or gvh:HMPREF9231_0306 or gvg:HMPREF0421_21227 or gva:HMPREF0424_0023.
- H2O + Starch <-> TRHL in the cytosol. R09995, encoded by gva:HMPREF0424_0619.
- Maltose <-> TRHL in the cytosol. Maltose alpha-D-glucosylmutase (EC 5.4.99.16), encoded by gva:HMPREF0424_1294.
- CELB + H2O <-> 2 beta-D-Glucose in the cytosol. Cellobiose Glucohydrolase (EC 3.2.1.21), encoded by now:GBF35_11770 or noa:BKM31_32915.
- Brachiose + H2O <-> beta-D-Glucose + ALPHA-D-GLUCOSE in the cytosol. Isomaltose 6-alpha-D-glucanohydrolase (EC 3.2.1.10), encoded by gva:HMPREF0424_1332.
- H2O + Maltose <-> 2 ALPHA-D-GLUCOSE in the cytosol. maltose glucohydrolase (EC 3.2.1.20), encoded by gwc:GWCH70_0704.
- H2O + Sucrose <-> FRUCTOSE + ALPHA-D-GLUCOSE in the cytosol. R06088 (EC 3.2.1.20, 3.2.1.26, 3.2.1.48), encoded by gwc:GWCH70_0704.
- ATP + FRUCTOSE <-> ADP + H+ + 6-O-phosphonato-beta-D-fructofuranose in the cytosol. Hexokinase (EC 2.7.1.1, 2.7.1.4), encoded by gva:HMPREF0424_0462.
- H2O -> beta-D-Glucose in the cytosol. 1,4-alpha-D-glucan glucohydrolase (EC 3.2.1.21, 3.2.1.3), encoded by now:GBF35_11770 or noa:BKM31_32915.
- UDP -> UDP-glucose in the cytosol. UDP-glucose:glycogen 4-alpha-D-glucosyltransferase (EC 2.4.1.11, 2.4.1.12, 2.4.1.168), encoded by mez:Mtc_0543.
- beta-D-Glucose 1-phosphate <-> beta-D-Glucose 6-phosphate in the cytosol. beta-D-Glucose 1-phosphate 1,6-phosphomutase (EC 5.4.2.6), encoded by ten:LPB136_00685 or falb:HYN59_11795.
- Cyclomaltodextrin + H2O <-> Maltodextrin in the cytosol. Cyclomaltodextrin dextrin-hydrolase (decyclizing) (EC 3.2.1.54), encoded by hea:HL652_19300.